A KEGG organism pathway
Organism: Mycobacterium tuberculosis EAI5/NITR206 (Prokaryotes > Bacteria > Actinomycetota > Mycobacterium)
Derived from the reference map by orthology, which does not show that the pathway is active here.

Reaction sequence 1:
(1) Phosphatidate => CDP-diacylglycerol. CTP + Phosphatidate <=> Diphosphate + CDP-diacylglycerol (R01799, EC 2.7.7.41). Catalysed by phosphatidate cytidylyltransferase: J114_15370.
(2) CDP-diacylglycerol => Phosphatidylserine. CDP-diacylglycerol + L-Serine <=> CMP + Phosphatidylserine (R01800, EC 2.7.8.8). Catalysed by CDP-diacylglycerol---serine O-phosphatidyltransferase: J114_02315.
(3) Phosphatidylserine => Phosphatidylethanolamine. Phosphatidylserine <=> Phosphatidylethanolamine + CO2 (R02055, EC 4.1.1.65). Catalysed by phosphatidylserine decarboxylase: J114_02320.

Further reactions:
- 1,2-Diacyl-sn-glycerol => Phosphatidate. ATP + 1,2-Diacyl-sn-glycerol <=> ADP + Phosphatidate (R02240, EC 2.7.1.107). Catalysed by diacylglycerol kinase (ATP): J114_12080.
- Phosphatidylcholine => Choline phosphate + 1,2-Diacyl-sn-glycerol. Phosphatidylcholine + H2O <=> 1,2-Diacyl-sn-glycerol + Choline phosphate (R01312, EC 3.1.4.3). Catalysed by phospholipase C: J114_12595, J114_12600, J114_12590.
- sn-Glycero-3-phosphocholine => sn-Glycerol 3-phosphate + Choline. sn-Glycero-3-phosphocholine + H2O <=> Choline + sn-Glycerol 3-phosphate (R01030, EC 3.1.4.46). Catalysed by glycerophosphoryl diester phosphodiesterase: J114_01720, J114_20525, J114_12205.
- sn-Glycerol 3-phosphate <=> Glycerone phosphate. sn-Glycerol 3-phosphate + NAD+ <=> Glycerone phosphate + NADH + H+ (R00842, EC 1.1.1.94). Catalysed by glycerol-3-phosphate dehydrogenase (NAD(P)+): J114_03015, gpsA (J114_15930).
- 1-Acyl-sn-glycerol 3-phosphate => Phosphatidate. Phosphatidate + CoA <=> 1-Acyl-sn-glycerol 3-phosphate + Acyl-CoA (R02241, EC 2.3.1.51). Catalysed by 1-acyl-sn-glycerol-3-phosphate acyltransferase: J114_11685.
- sn-Glycerol 3-phosphate <=> Glycerone phosphate. sn-Glycerol 3-phosphate + NADP+ <=> Glycerone phosphate + NADPH + H+ (R00844, EC 1.1.1.94). Catalysed by glycerol-3-phosphate dehydrogenase (NAD(P)+): J114_03015, gpsA.
- sn-Glycerol 3-phosphate <=> Glycerone phosphate. sn-Glycerol 3-phosphate + FAD <=> Glycerone phosphate + FADH2 (R00848, EC 1.1.5.3). Catalysed by glycerol-3-phosphate dehydrogenase: J114_17700, J114_12060.
- sn-Glycerol 3-phosphate => 1-Acyl-sn-glycerol 3-phosphate. sn-Glycerol 3-phosphate + Acyl-CoA <=> 1-Acyl-sn-glycerol 3-phosphate + CoA (R00851, EC 2.3.1.15). Catalysed by glycerol-3-phosphate O-acyltransferase: J114_13270, J114_08325.
- Phosphatidylethanolamine => Ethanolamine phosphate + 1,2-Diacyl-sn-glycerol. Phosphatidylethanolamine + H2O <=> 1,2-Diacyl-sn-glycerol + Ethanolamine phosphate (R02052, EC 3.1.4.3). Catalysed by phospholipase C: J114_12595, J114_12600, J114_12590.
- sn-Glycero-3-phosphoethanolamine => Ethanolamine + sn-Glycerol 3-phosphate. sn-Glycero-3-phosphoethanolamine + H2O <=> Ethanolamine + sn-Glycerol 3-phosphate (R01470, EC 3.1.4.46). Catalysed by glycerophosphoryl diester phosphodiesterase: J114_01720, J114_20525, J114_12205.
- CDP-diacylglycerol => Phosphatidate. CDP-diacylglycerol + H2O <=> CMP + Phosphatidate (R01797, EC 3.6.1.26). Catalysed by CDP-diacylglycerol pyrophosphatase: J114_12245.
- CDP-diacylglycerol => Phosphatidylglycerophosphate. CDP-diacylglycerol + sn-Glycerol 3-phosphate <=> CMP + Phosphatidylglycerophosphate (R01801, EC 2.7.8.5). Catalysed by CDP-diacylglycerol---glycerol-3-phosphate 3-phosphatidyltransferase: J114_14655.
- Phosphatidylglycerol => 1,2-Diacyl-sn-glycerol + 1,2-Diacyl-sn-glycerol. Phosphatidylglycerol + H2O <=> 1,2-Diacyl-sn-glycerol + sn-Glycerol 3-phosphate (R02027, EC 3.1.4.3). Catalysed by phospholipase C: J114_12595, J114_12600, J114_12590.
- CDP-diacylglycerol + Phosphatidylglycerol => Cardiolipin. Phosphatidylglycerol + CDP-diacylglycerol <=> Cardiolipin + CMP (R02030, EC 2.7.8.41). Catalysed by cardiolipin synthase (CMP-forming): J114_09725.

Compounds on the reference map, across all species:
Acyl-CoA; L-Serine; Acetaldehyde; sn-Glycerol 3-phosphate; Glycerone phosphate; Choline; Phosphatidylcholine; Ethanolamine; CDP-diacylglycerol; CDP-choline; Phosphatidylglycerol; Ethanolamine phosphate; Phosphatidylethanolamine; Phosphatidate; CDP-glycerol; CDP-ethanolamine; Choline phosphate; sn-Glycerol 1-phosphate; 1,2-Diacyl-sn-glycerol; sn-Glycero-3-phosphocholine; 1-Acyl-sn-glycerol 3-phosphate; 1-Phosphatidyl-D-myo-inositol; N-Methylethanolamine phosphate; sn-Glycero-3-phosphoethanolamine; Phosphatidyl-N-methylethanolamine; Acetylcholine; Phosphatidylserine; Acylglycerone phosphate; 1-Acylglycerophosphoinositol; L-Serine-phosphoethanolamine; Phosphatidylglycerophosphate; 2-Acyl-sn-glycerol 3-phosphate; 1-Acyl-sn-glycero-3-phosphocholine; 2-Acyl-sn-glycero-3-phosphocholine; Phosphatidyl-N-dimethylethanolamine; 1-Acyl-sn-glycero-3-phosphoethanolamine; 3-(O-Geranylgeranyl)-sn-glycerol 1-phosphate; 2,3-Bis-(O-geranylgeranyl)-sn-glycerol 1-phosphate; 2-Acyl-sn-glycero-3-phosphoethanolamine; 2-Acyl-sn-glycero-3-phosphoserine; Aminoacyl-phosphatidylglycerol; Cardiolipin; Triethanolamine; Diethanolamine; Phosphodimethylethanolamine; CDP-2,3-bis-(O-geranylgeranyl)-sn-glycerol; 1-Acyl-sn-glycero-3-phosphoserine; 1-Acyl-sn-glycero-3-phosphoglycerol; Monolysocardiolipin; Diacylglycerylhomoserine; Diacylglyceryl-N,N,N-trimethylhomoserine; 2,3-Bis-(O-geranylgeranyl)-sn-glycero-1-phospho-L-serine; 2,3-Bis-(O-phytanyl)-sn-glycerol 1-phosphate; Heptaprenylglyceryl phosphate; Heptaprenylglycerol; Diacetylheptaprenylglycerol

The pathway described above: Glycerophospholipid metabolism - Mycobacterium tuberculosis EAI5/NITR206
KEGG pathway mtue00564
Class: Metabolism > Lipid metabolism

Modules complete in this genome:
- Phosphatidylethanolamine (PE) biosynthesis, PA => PS => PE (M00093)

Related pathways:
- Glycolysis / Gluconeogenesis; Glycine, serine and threonine metabolism; Glycerolipid metabolism; Inositol phosphate metabolism; Ether lipid metabolism; Pyruvate metabolism
